Transport, Inner Membrane in an organism or community that the file does not name (part 1 of 2)
Subsystem of SRR9274744.asm1 (Gibbons-Lab/2021_microbiome_course_data), a genome-scale metabolic model of an organism or community that the file does not name. It holds 226 reactions and 74 genes.
The model file names no subsystems; reactions are grouped by the subsystem or pathway that their identifiers have in BiGG, VMH, KEGG or MetaCyc, so a group may be only a fragment of its pathway.

- 1,2-Diacyl-sn-glycerol (didodecanoyl, n-C12:0) [periplasm] => 1,2-Diacyl-sn-glycerol (didodecanoyl, n-C12:0) [cytosol]. 1,2 diacylglycerol transport via flipping (periplasm to cytoplasm, n-C12:0), no gene assigned.
- 1,2-Diacyl-sn-glycerol (ditetradecanoyl, n-C14:0) [periplasm] => 1,2-Diacyl-sn-glycerol (ditetradecanoyl, n-C14:0) [cytosol]. 1,2 diacylglycerol transport via flipping (periplasm to cytoplasm, n-C14:0), no gene assigned.
- 1,2-Diacyl-sn-glycerol (ditetradec-7-enoyl, n-C14:1) [periplasm] => 1,2-Diacyl-sn-glycerol (ditetradec-7-enoyl, n-C14:1) [cytosol]. 1,2 diacylglycerol transport via flipping (periplasm to cytoplasm, n-C14:1), no gene assigned.
- 1,2-Diacyl-sn-glycerol (dihexadecanoyl, n-C16:0) [periplasm] => 1,2-Diacyl-sn-glycerol (dihexadecanoyl, n-C16:0) [cytosol]. 1,2 diacylglycerol transport via flipping (periplasm to cytoplasm, n-C16:0), no gene assigned.
- 1,2-Diacyl-sn-glycerol (dihexadec-9-enoyl, n-C16:1) [periplasm] => 1,2-Diacyl-sn-glycerol (dihexadec-9-enoyl, n-C16:1) [cytosol]. 1,2 diacylglycerol transport via flipping (periplasm to cytoplasm, n-C16:1), no gene assigned.
- 1,2-Diacyl-sn-glycerol (dioctadecanoyl, n-C18:0) [periplasm] => 1,2-Diacyl-sn-glycerol (dioctadecanoyl, n-C18:0) [cytosol]. 1,2 diacylglycerol transport via flipping (periplasm to cytoplasm, n-C18:0), no gene assigned.
- 1,2-Diacyl-sn-glycerol (dioctadec-11-enoyl, n-C18:1) [periplasm] => 1,2-Diacyl-sn-glycerol (dioctadec-11-enoyl, n-C18:1) [cytosol]. 1,2 diacylglycerol transport via flipping (periplasm to cytoplasm, n-C18:1), no gene assigned.
- 2,5-diketo-D-gluconate [periplasm] + H+ [periplasm] => 2,5-diketo-D-gluconate [cytosol] + H+ [cytosol]. 2 5 diketo D gluconate transport via proton symport  reversible  periplasm, no gene assigned.
- 2-tetradec-7-enoyl-sn-glycerol 3-phosphate [periplasm] => 2-tetradec-7-enoyl-sn-glycerol 3-phosphate [cytosol]. 2-Acyl-sn-glycero-3-phosphatidate (n-C14:1) transporter via facilitated diffusion (periplasm), no gene assigned.
- 2-Acyl-sn-glycero-3-phosphoethanolamine (n-C12:0) [periplasm] => 2-Acyl-sn-glycero-3-phosphoethanolamine (n-C12:0) [cytosol]. 2-Acyl-sn-glycero-3-phosphoethanolamine (n-C12:0) transporter via facilitated diffusion (periplasm), no gene assigned.
- 2-Acyl-sn-glycero-3-phosphoethanolamine (n-C14:0) [periplasm] => 2-Acyl-sn-glycero-3-phosphoethanolamine (n-C14:0) [cytosol]. 2-Acyl-sn-glycero-3-phosphoethanolamine (n-C14:0) transporter via facilitated diffusion (periplasm), no gene assigned.
- 2-Acyl-sn-glycero-3-phosphoethanolamine (n-C14:1) [periplasm] => 2-Acyl-sn-glycero-3-phosphoethanolamine (n-C14:1) [cytosol]. 2-Acyl-sn-glycero-3-phosphoethanolamine (n-C14:1) transporter via facilitated diffusion (periplasm), no gene assigned.
- 2-Acyl-sn-glycero-3-phosphoethanolamine (n-C16:0) [periplasm] => 2-Acyl-sn-glycero-3-phosphoethanolamine (n-C16:0) [cytosol]. 2-Acyl-sn-glycero-3-phosphoethanolamine (n-C16:0) transporter via facilitated diffusion (periplasm), no gene assigned.
- 2-Acyl-sn-glycero-3-phosphoethanolamine (n-C16:1) [periplasm] => 2-Acyl-sn-glycero-3-phosphoethanolamine (n-C16:1) [cytosol]. 2-Acyl-sn-glycero-3-phosphoethanolamine (n-C16:1) transporter via facilitated diffusion (periplasm), no gene assigned.
- 2-Acyl-sn-glycero-3-phosphoethanolamine (n-C18:0) [periplasm] => 2-Acyl-sn-glycero-3-phosphoethanolamine (n-C18:0) [cytosol]. 2-Acyl-sn-glycero-3-phosphoethanolamine (n-C18:0) transporter via facilitated diffusion (periplasm), no gene assigned.
- 2-Acyl-sn-glycero-3-phosphoethanolamine (n-C18:1) [periplasm] => 2-Acyl-sn-glycero-3-phosphoethanolamine (n-C18:1) [cytosol]. 2-Acyl-sn-glycero-3-phosphoethanolamine (n-C18:1) transporter via facilitated diffusion (periplasm), no gene assigned.
- 2-Acyl-sn-glycero-3-phosphoglycerol (n-C12:0) [periplasm] => 2-Acyl-sn-glycero-3-phosphoglycerol (n-C12:0) [cytosol]. 2-Acyl-sn-glycero-3-phosphoglycerol (n-C12:0) transporter via facilitated diffusion (periplasm), no gene assigned.
- 2-Acyl-sn-glycero-3-phosphoglycerol (n-C14:0) [periplasm] => 2-Acyl-sn-glycero-3-phosphoglycerol (n-C14:0) [cytosol]. 2-Acyl-sn-glycero-3-phosphoglycerol (n-C14:0) transporter via facilitated diffusion (periplasm), no gene assigned.
- 2-Acyl-sn-glycero-3-phosphoglycerol (n-C14:1) [periplasm] => 2-Acyl-sn-glycero-3-phosphoglycerol (n-C14:1) [cytosol]. 2-Acyl-sn-glycero-3-phosphoglycerol (n-C14:1) transporter via facilitated diffusion (periplasm), no gene assigned.
- 2-Acyl-sn-glycero-3-phosphoglycerol (n-C16:0) [periplasm] => 2-Acyl-sn-glycero-3-phosphoglycerol (n-C16:0) [cytosol]. 2-Acyl-sn-glycero-3-phosphoglycerol (n-C16:0) transporter via facilitated diffusion (periplasm), no gene assigned.
- 2-Acyl-sn-glycero-3-phosphoglycerol (n-C16:1) [periplasm] => 2-Acyl-sn-glycero-3-phosphoglycerol (n-C16:1) [cytosol]. 2-Acyl-sn-glycero-3-phosphoglycerol (n-C16:1) transporter via facilitated diffusion (periplasm), no gene assigned.
- 2-Acyl-sn-glycero-3-phosphoglycerol (n-C18:0) [periplasm] => 2-Acyl-sn-glycero-3-phosphoglycerol (n-C18:0) [cytosol]. 2-Acyl-sn-glycero-3-phosphoglycerol (n-C18:0) transporter via facilitated diffusion (periplasm), no gene assigned.
- 2-Acyl-sn-glycero-3-phosphoglycerol (n-C18:1) [periplasm] => 2-Acyl-sn-glycero-3-phosphoglycerol (n-C18:1) [cytosol]. 2-Acyl-sn-glycero-3-phosphoglycerol (n-C18:1) transporter via facilitated diffusion (periplasm), no gene assigned.
- 2-Dehydro-D-gluconate [periplasm] + H+ [periplasm] => 2-Dehydro-D-gluconate [cytosol] + H+ [cytosol]. 2 ketogluconate transporter, no gene assigned.
- 3-Methylbutanoic acid [periplasm] + Sodium [periplasm] => 3-Methylbutanoic acid [cytosol] + Sodium [cytosol]. Na+/Isovalerate symport (periplasm), no gene assigned.
- 4-Hydroxybenzoate [cytosol] + H+ [periplasm] => 4-Hydroxybenzoate [periplasm] + H+ [cytosol]. 4-hydroxybenzoate transport out via antiporter, encoded by k141_122_19.
- 4 Oxopentanoate [periplasm] + Sodium [periplasm] => 4 Oxopentanoate [cytosol] + Sodium [cytosol]. 4 Oxopentanoate transport via Na symport, no gene assigned.
- Acetaldehyde [periplasm] <=> Acetaldehyde [cytosol]. Acetaldehyde reversible transport (periplasm), spontaneous (no gene).
- N-Acetyl-D-glucosamine [periplasm] + Phosphoenolpyruvate [cytosol] => N-Acetyl-D-glucosamine 6-phosphate [cytosol] + Pyruvate [cytosol]. N-Acetyl-D-glucosamine transport via PEP:Pyr PTS  (periplasm), encoded by k141_61_52.
- Acetate [periplasm] + H+ [periplasm] => Acetate [cytosol] + H+ [cytosol]. Acetate transport out via proton symport (periplasm), no gene assigned.
- Adenine [periplasm] + H+ [periplasm] => Adenine [cytosol] + H+ [cytosol]. Adenine transport via proton symport (reversible) (periplasm), encoded by k141_83_171.
- Adenosine [periplasm] + H+ [periplasm] => Adenosine [cytosol] + H+ [cytosol]. Adenosine transport in via proton symport (periplasm), encoded by k141_14_21.
- 2-Aminoethylphosphonate [periplasm] + ATP [cytosol] + H2O [cytosol] => 2-Aminoethylphosphonate [cytosol] + ADP [cytosol] + H+ [cytosol] + Phosphate [cytosol]. AEP transport via ABC system periplasm, encoded by k141_37_6.
- D-Alanyl-D-alanine [periplasm] + ATP [cytosol] + H2O [cytosol] => ADP [cytosol] + D-Alanyl-D-alanine [cytosol] + H+ [cytosol] + Phosphate [cytosol]. D-alanyl-D-alanine (DalaDala) transport via ABC system (periplasm), encoded by k141_37_24.
- Ampicillin [periplasm] => Ampicillin [cytosol]. Ampicilin transport  periplasm, no gene assigned.
- L-Arginine [periplasm] + ATP [cytosol] + H2O [cytosol] => ADP [cytosol] + L-Arginine [cytosol] + H+ [cytosol] + Phosphate [cytosol]. L-arginine transport via ABC system (periplasm) (EC 3.6.3.21), encoded by k141_14_25 or k141_37_6 or k141_78_15.
- Arsenite [cytosol] + Sodium [periplasm] => Arsenite [periplasm] + Sodium [cytosol]. Arsenite transporter via sodium antiport (periplasm), encoded by k141_111_24.
- L-Aspartate [periplasm] + ATP [cytosol] + H2O [cytosol] => ADP [cytosol] + L-Aspartate [cytosol] + H+ [cytosol] + Phosphate [cytosol]. L-aspartate transport via ABC system (periplasm) (EC 3.6.3.21), encoded by k141_14_25 or k141_37_6 or k141_78_15.
- L-Aspartate [periplasm] <=> L-Aspartate [cytosol]. L-aspartate uptake via facillitated diffusion, encoded by k141_147_36.
- L-Aspartate [periplasm] + Succinate [cytosol] <=> L-Aspartate [cytosol] + Succinate [periplasm]. Succinate:aspartate antiporter (periplasm), encoded by k141_79_95.
- Succinate [periplasm] <=> Succinate [cytosol]. Succinate transport via diffusion in (periplasm), encoded by k141_147_36.
- Fumarate [periplasm] + Succinate [cytosol] <=> Fumarate [cytosol] + Succinate [periplasm]. Succinate:fumarate antiporter (periplasm), encoded by k141_79_95.
- Fumarate [periplasm] <=> Fumarate [cytosol]. Fumarate transport via diffusion in (periplasm), encoded by k141_147_36.
- 3 H+ [periplasm] + Succinate [periplasm] => 3 H+ [cytosol] + Succinate [cytosol]. Succintate transport via proton symport (3 H) (periplasm), encoded by k141_79_95.
- L-Malate [periplasm] + Succinate [cytosol] <=> L-Malate [cytosol] + Succinate [periplasm]. Succinate:malate antiporter (periplasm), encoded by k141_79_95.
- Succinate [cytosol] + D-tartrate [periplasm] <=> Succinate [periplasm] + D-tartrate [cytosol]. Succinate:D-tartrate antiporter (periplasm), encoded by k141_79_95.
- D-tartrate [periplasm] <=> D-tartrate [cytosol]. D Tartrate facilitated transport periplasm, encoded by k141_131_38.
- L-Aspartate [periplasm] + 3 H+ [periplasm] => L-Aspartate [cytosol] + 3 H+ [cytosol]. L-asparate transport via proton symport (3 H) (periplasm), encoded by k141_79_95.
- Butyrate (n-C4:0) [periplasm] + Sodium [periplasm] => Butyrate (n-C4:0) [cytosol] + Sodium [cytosol]. Butyrate transport via sodium symport (periplasm), no gene assigned.
- Benzoate [periplasm] + H+ [periplasm] => Benzoate [cytosol] + H+ [cytosol]. Benzoate transport in via proton symport (periplasm), no gene assigned.
- ATP [cytosol] + Calcium [periplasm] + H2O [cytosol] => ADP [cytosol] + Calcium [cytosol] + H+ [cytosol] + Phosphate [cytosol]. Calcium transport via ABC system (periplasm) (EC 3.6.3.8), encoded by k141_10_16.
- ATP [cytosol] + Cys Gly [periplasm] + H2O [cytosol] => ADP [cytosol] + Cys Gly [cytosol] + H+ [cytosol] + Phosphate [cytosol]. L-Cysteinylglycine (Cys-Gly) transport via ABC system (periplasm), encoded by k141_37_24.
- ATP [cytosol] + Choline [periplasm] + H2O [cytosol] => ADP [cytosol] + Choline [cytosol] + H+ [cytosol] + Phosphate [cytosol]. Choline transport via ABC system (periplasm), encoded by k141_104_84 or k141_155_21 or (k141_104_84 and k141_104_85) or (k141_104_84 and k141_155_22) or (k141_104_85 and k141_155_21).
- Chloramphenicol [periplasm] => Chloramphenicol [cytosol]. Chloramphenicol transport via diffusion  periplasm to cytosol, no gene assigned.
- CO2 [periplasm] <=> CO2 [cytosol]. CO2 transporter via diffusion (periplasm), spontaneous (no gene).
- ATP [cytosol] + L-Carnitine [periplasm] + H2O [cytosol] => ADP [cytosol] + L-Carnitine [cytosol] + H+ [cytosol] + Phosphate [cytosol]. L-carnitine transport via ABC system (periplasm), encoded by k141_155_21 or (k141_104_84 and k141_155_22) or (k141_104_85 and k141_155_21) or (k141_155_21 and k141_155_22).
- ATP [cytosol] + Crotonobetaine [periplasm] + H2O [cytosol] => ADP [cytosol] + Crotonobetaine [cytosol] + H+ [cytosol] + Phosphate [cytosol]. Crotonobetaine transport via ABC system (periplasm), encoded by k141_155_21 and k141_155_22.
- Crotonobetaine [periplasm] + H+ [periplasm] <=> Crotonobetaine [cytosol] + H+ [cytosol]. Cronobetaine outward transport (H+ antiport), no gene assigned.
- ATP [cytosol] + Copper [periplasm] + H2O [cytosol] => ADP [cytosol] + Copper [cytosol] + H+ [cytosol] + Phosphate [cytosol]. Copper transport via ABC system (periplasm) (EC 3.6.3.4), encoded by k141_119_14 or k141_147_5.
- Cytidine [periplasm] + H+ [periplasm] => Cytidine [cytosol] + H+ [cytosol]. Cytidine transport in via proton symport (periplasm), encoded by k141_14_21.
- Carbon monoxide [periplasm] <=> Carbon monoxide [cytosol]. Co transport via diffusion (periplasm to cytosol), spontaneous (no gene).
- Deoxyadenosine [periplasm] + H+ [periplasm] => Deoxyadenosine [cytosol] + H+ [cytosol]. Deoxyadenosine transport in via proton symport (periplasm), encoded by k141_14_21.
- D-Alanine [periplasm] + ATP [cytosol] + H2O [cytosol] => ADP [cytosol] + D-Alanine [cytosol] + H+ [cytosol] + Phosphate [cytosol]. D-alanine transport via ABC peptide transporter, encoded by k141_63_29.
- Deoxycytidine [periplasm] + H+ [periplasm] => Deoxycytidine [cytosol] + H+ [cytosol]. Deoxycytidine transport in via proton symport (periplasm), encoded by k141_14_21.
- Deoxyguanosine [periplasm] + H+ [periplasm] => Deoxyguanosine [cytosol] + H+ [cytosol]. Deoxyguanosine transport in via proton symport (periplasm), encoded by k141_14_21.
- Deoxyinosine [periplasm] + H+ [periplasm] => Deoxyinosine [cytosol] + H+ [cytosol]. Deoxyinosine transport in via proton symport (periplasm), encoded by k141_14_21.
- Deoxyribose [periplasm] + H+ [periplasm] => Deoxyribose [cytosol] + H+ [cytosol]. Deoxy D ribose transport via proton symport periplasm, encoded by k141_2_58.
- Deoxyuridine [periplasm] + H+ [periplasm] => Deoxyuridine [cytosol] + H+ [cytosol]. Deoxyuridine transport in via proton symport (periplasm), encoded by k141_14_21.
- 1-deoxy-D-xylulose [periplasm] + H+ [periplasm] => 1-deoxy-D-xylulose [cytosol] + H+ [cytosol]. 1-deoxy-d-xyluose transport, no gene assigned.
- H+ [periplasm] + D-Lactate [periplasm] => H+ [cytosol] + D-Lactate [cytosol]. D-lactate transport via proton symport (periplasm), encoded by k141_79_17.
- Ethanolamine [periplasm] + H+ [periplasm] => Ethanolamine [cytosol] + H+ [cytosol]. Ethanolamine transport in via proton symport, encoded by k141_80_66.
- Ethanol [periplasm] <=> Ethanol [cytosol]. Ethanol reversible transport via diffusion (periplasm), spontaneous (no gene).
- ATP [cytosol] + CoA [cytosol] + H+ [periplasm] + Pentanoate [periplasm] => AMP [cytosol] + H+ [cytosol] + Diphosphate [cytosol] + Pentanoyl-CoA [cytosol]. Fatty-acid--CoA ligase (pentanoate / valerate transport via vectoral Co-A coupling), encoded by k141_103_91 or k141_79_25.
- Formaldehyde [periplasm] <=> Formaldehyde [cytosol]. Formaldehyde transport via diffusion (periplasm), spontaneous (no gene).
- Iron (Fe3+) [periplasm] + GTP [cytosol] + H2O [cytosol] => Iron (Fe3+) [cytosol] + GDP [cytosol] + H+ [cytosol] + Phosphate [cytosol]. Iron (III) transport via ABC system (GTP) (periplasm), encoded by k141_79_121.
- ATP [cytosol] + Enterochelin [cytosol] + H2O [cytosol] => ADP [cytosol] + Enterochelin [periplasm] + H+ [cytosol] + Phosphate [cytosol]. Enterochelin transport2 via ABC system periplasm, encoded by k141_146_45.
- D-Fructose [periplasm] + Phosphoenolpyruvate [cytosol] => D-Fructose 6-phosphate [cytosol] + Pyruvate [cytosol]. Fructose transport via PEP:Pyr PTS (f6p generating) (periplasm), encoded by k141_61_52.
- D-Fructose [periplasm] + Phosphoenolpyruvate [cytosol] => D-Fructose 1-phosphate [cytosol] + Pyruvate [cytosol]. D-fructose transport via PEP:Pyr PTS (periplasm), encoded by k141_61_52.
- L-Fucose [periplasm] + H+ [periplasm] => L-Fucose [cytosol] + H+ [cytosol]. L-fucose transport via proton symport (periplasm), encoded by k141_16_12.
- Fumarate [periplasm] + 3 H+ [periplasm] => Fumarate [cytosol] + 3 H+ [cytosol]. Fumarate transport via proton symport (3 H) (periplasm), encoded by k141_79_95.
- D-Galactarate [periplasm] + H+ [periplasm] => D-Galactarate [cytosol] + H+ [cytosol]. D-galactarte transport via proton symport, reversible (periplasm), encoded by k141_64_9.
- ATP [cytosol] + D-Galactose [periplasm] + H2O [cytosol] => ADP [cytosol] + D-Galactose [cytosol] + H+ [cytosol] + Phosphate [cytosol]. D-galactose transport via ABC system (periplasm) (EC 3.6.3.17), encoded by k141_64_22.
- D-Galactose [periplasm] + H+ [periplasm] => D-Galactose [cytosol] + H+ [cytosol]. D-galactose transport in via proton symport (periplasm), encoded by k141_103_6.
- ATP [cytosol] + D-Glucose [periplasm] + H2O [cytosol] => ADP [cytosol] + D-Glucose [cytosol] + H+ [cytosol] + Phosphate [cytosol]. D-glucose transport via ABC system (periplasm) (EC 3.6.3.17), encoded by k141_14_25 or k141_64_22.
- D-Glucose [periplasm] + Phosphoenolpyruvate [cytosol] => D-Glucose 6-phosphate [cytosol] + Pyruvate [cytosol]. D-glucose transport via PEP:Pyr PTS (periplasm), encoded by k141_61_52.
- D-Glucose [periplasm] + H+ [periplasm] => D-Glucose [cytosol] + H+ [cytosol]. D-glucose transport in via proton symport (periplasm), encoded by k141_103_6 or k141_41_123.
- ATP [cytosol] + L-Glutamine [periplasm] + H2O [cytosol] => ADP [cytosol] + L-Glutamine [cytosol] + H+ [cytosol] + Phosphate [cytosol]. L-glutamine transport via ABC system (periplasm) (EC 3.6.3.21), encoded by k141_78_15 or k141_8_47.
- 4-Aminobutanoate [cytosol] + L-Glutamate [periplasm] <=> 4-Aminobutanoate [periplasm] + L-Glutamate [cytosol]. 4-aminobutyrate/glutamate antiport (periplasm), encoded by k141_78_61.
- ATP [cytosol] + L-Glutamate [periplasm] + H2O [cytosol] => ADP [cytosol] + L-Glutamate [cytosol] + H+ [cytosol] + Phosphate [cytosol]. L-glutamate transport via ABC system (periplasm) (EC 3.6.3.21), encoded by k141_14_25 or k141_37_6 or k141_78_15.
- D-Glyceraldehyde [periplasm] <=> D-Glyceraldehyde [cytosol]. Glyceraldehyde facilitated diffusion (periplasm), encoded by k141_57_2.
- Glycerol 3-phosphate [periplasm] + Phosphate [cytosol] => Glycerol 3-phosphate [cytosol] + Phosphate [periplasm]. Glycerol-3-phosphate : phosphate antiporter (periplasm), no gene assigned.
- Glycolate [periplasm] + H+ [periplasm] => Glycolate [cytosol] + H+ [cytosol]. Glycolate transport via proton symport, reversible (periplasm), encoded by k141_79_17.
- Glycerol [cytosol] <=> Glycerol [periplasm]. Glycerol transport via channel (periplasm), encoded by k141_57_2 (can also be spontaneous).
- Guanosine [periplasm] + H+ [periplasm] => Guanosine [cytosol] + H+ [cytosol]. Guanosine transport in via proton symport (periplasm), encoded by k141_14_21.
- ATP [cytosol] + Reduced glutathione [cytosol] + H2O [cytosol] => ADP [cytosol] + Reduced glutathione [periplasm] + H+ [cytosol] + Phosphate [cytosol]. Glutathione export via ABC system (cytoplasm to periplasm), encoded by k141_146_45 or k141_97_65 or (k141_146_45 and k141_37_24) or (k141_146_45 and k141_64_47).
- Guanine [periplasm] + H+ [periplasm] => Guanine [cytosol] + H+ [cytosol]. Guanine transport in via proton symport (periplasm), encoded by k141_83_171.
- Guanine [periplasm] <=> Guanine [cytosol]. Guanine transport via diffusion (periplasm), encoded by k141_83_171.
- H2O [periplasm] <=> H2O [cytosol]. H2O transport via diffusion (periplasm), encoded by k141_57_2 (can also be spontaneous).
- Hydrogen [periplasm] <=> Hydrogen [cytosol]. Hydrogen transport diffusion (periplasm), spontaneous (no gene).
- Mercury charged 2 [periplasm] => Mercury charged 2 [cytosol]. Mercury  Hg2  transport via diffusion  periplasm to cytoplasm, no gene assigned.
- ATP [cytosol] + H2O [cytosol] + L-Histidine [periplasm] => ADP [cytosol] + H+ [cytosol] + L-Histidine [cytosol] + Phosphate [cytosol]. L-histidine transport via ABC system (periplasm) (EC 3.6.3.21), encoded by k141_37_6.
- ATP [cytosol] + H2O [cytosol] + L-Isoleucine [periplasm] => ADP [cytosol] + H+ [cytosol] + L-Isoleucine [cytosol] + Phosphate [cytosol]. L-isoleucine transport via ABC system (periplasm), encoded by k141_37_6 or k141_37_8 or k141_63_29 or (k141_37_8 and k141_78_134).
- H+ [periplasm] + Indole [periplasm] => H+ [cytosol] + Indole [cytosol]. Indole transport via proton symport, irreversible (periplasm), encoded by k141_97_16 or (k141_156_23 and k141_97_16).
- L-alanine-L-glutamate [periplasm] + H+ [periplasm] => L-alanine-L-glutamate [cytosol] + H+ [cytosol]. L-alanyl-L-glutamate transport in via proton symport (periplasm), no gene assigned.
- ATP [cytosol] + H2O [cytosol] + L-Leucine [periplasm] => ADP [cytosol] + H+ [cytosol] + L-Leucine [cytosol] + Phosphate [cytosol]. L-leucine transport via ABC system (periplasm), encoded by k141_37_6 or k141_37_8 or k141_63_29 or (k141_37_8 and k141_78_134).
- H+ [periplasm] + L-Lyxose [periplasm] => H+ [cytosol] + L-Lyxose [cytosol]. L-Lyxose transport via proton symport (periplasm), encoded by k141_103_68.
- H+ [periplasm] + L-Lactate [periplasm] => H+ [cytosol] + L-Lactate [cytosol]. L-lactate reversible transport via proton symport (periplasm), encoded by k141_79_17.
- ATP [cytosol] + H2O [cytosol] + Maltohexaose [periplasm] => ADP [cytosol] + H+ [cytosol] + Maltohexaose [cytosol] + Phosphate [cytosol]. Maltohexaose transport via ABC system (periplasm), no gene assigned.
- Maltose [periplasm] + Phosphoenolpyruvate [cytosol] => Maltose 6'-phosphate [cytosol] + Pyruvate [cytosol]. Maltose transport via PEP:Pyr PTS (periplasm), encoded by k141_61_52.
- 3 H+ [periplasm] + L-Malate [periplasm] => 3 H+ [cytosol] + L-Malate [cytosol]. Malate transport via proton symport (3 H) (periplasm), encoded by k141_79_95.
- D-Mannose [periplasm] + Phosphoenolpyruvate [cytosol] => D-Mannose 6-phosphate [cytosol] + Pyruvate [cytosol]. D-mannose transport via PEP:Pyr PTS (periplasm), encoded by k141_61_52.
- H+ [periplasm] + Melibiose [periplasm] => H+ [cytosol] + Melibiose [cytosol]. Melibiose transport in via symport (periplasm), encoded by k141_154_8.
- Methanol [periplasm] <=> Methanol [cytosol]. Methanol reversible transport via diffusion (periplasm), spontaneous (no gene).
- H+ [periplasm] + 1-O-methyl-Beta-D-glucuronate [periplasm] => H+ [cytosol] + 1-O-methyl-Beta-D-glucuronate [cytosol]. 1-O-methyl-Beta-D-glucuronate transport via proton symport (periplasm), encoded by k141_154_8.
- ATP [cytosol] + H2O [cytosol] + L-Methionine [periplasm] => ADP [cytosol] + H+ [cytosol] + L-Methionine [cytosol] + Phosphate [cytosol]. L-methionine transport via ABC system (periplasm), encoded by k141_31_27 or k141_37_6 or k141_61_57 or k141_8_37 or (k141_13_3 and k141_31_27) or (k141_13_3 and k141_8_37).
- H+ [periplasm] + Magnesium [periplasm] => H+ [cytosol] + Magnesium [cytosol]. Magnesium transport in via proton symport (periplasm), encoded by k141_79_7.
- ATP [cytosol] + H2O [cytosol] + Methanesulfonate [periplasm] => ADP [cytosol] + H+ [cytosol] + Methanesulfonate [cytosol] + Phosphate [cytosol]. Methanesulfonate transport via ABC system (periplasm), encoded by k141_79_91.
- M-Xylene [periplasm] <=> M-Xylene [cytosol]. Passive diffusion, no gene assigned.
- Nitrogen [periplasm] <=> Nitrogen [cytosol]. Nitrogen exchange, diffusion (periplasm), no gene assigned.
- H+ [periplasm] + Ammonium [cytosol] => H+ [cytosol] + Ammonium [periplasm]. Ammonia transport out via proton antiport, encoded by k141_79_49.
- ATP [cytosol] + H2O [cytosol] + Nitrate [periplasm] => ADP [cytosol] + H+ [cytosol] + Nitrate [cytosol] + Phosphate [cytosol]. Nitrate transport via ABC system (periplasm) (EC 3.6.3.26), encoded by k141_135_67 or k141_22_32.
- ATP [cytosol] + H2O [cytosol] + Ornithine [periplasm] => ADP [cytosol] + H+ [cytosol] + Ornithine [cytosol] + Phosphate [cytosol]. Ornithine transport via ABC system (periplasm) (EC 3.6.3.21), encoded by k141_14_25 or k141_2_71.
- ATP [cytosol] + H2O [cytosol] + 1,2-didodecanoyl-sn-glycerol 3-phosphate [cytosol] => ADP [cytosol] + H+ [cytosol] + 1,2-didodecanoyl-sn-glycerol 3-phosphate [periplasm] + Phosphate [cytosol]. Phosphatidate transport via ABC system (n-C12:0, periplasm), encoded by k141_146_45.